A KEGG organism pathway
Organism: Agathobacter rectalis M104/1 (Prokaryotes > Bacteria > Clostridia > Agathobacter)
Derived from the reference map by orthology, which does not show that the pathway is active here.

Reactions
Propanoyl-CoA <=> Propenoyl-CoA. Electron-transferring flavoprotein + Propanoyl-CoA <=> Reduced electron-transferring flavoprotein + Propenoyl-CoA (R04432, EC 1.3.8.1). Catalysed by butyryl-CoA dehydrogenase: ERE_22560.
Propanoyl phosphate <=> Propanoyl-CoA. Propanoyl-CoA + Orthophosphate <=> Propanoyl phosphate + CoA (R00921, EC 2.3.1.8). Catalysed by phosphate acetyltransferase: ERE_16410.
2-Oxobutanoate <=> Propanoyl-CoA. 2-Oxobutanoate + CoA <=> Propanoyl-CoA + Formate (R06987, EC 2.3.1.54). Catalysed by formate C-acetyltransferase: ERE_24870.
Propanoate <=> Propanoyl phosphate. ATP + Propanoate <=> ADP + Propanoyl phosphate (R01353, EC 2.7.2.1). Catalysed by acetate kinase: ERE_15910.
2-Hydroxybutanoic acid <=> 2-Oxobutanoate. 2-Hydroxybutanoic acid + NAD+ <=> 2-Oxobutanoate + NADH + H+ (R01000, EC 1.1.1.27). Catalysed by L-lactate dehydrogenase: ERE_06110.
Glycerone phosphate => Methylglyoxal. Glycerone phosphate <=> Methylglyoxal + Orthophosphate (R01016, EC 4.2.3.3). Catalysed by methylglyoxal synthase: ERE_27410.
Propane-1,2-diol <=> (S)-Lactaldehyde. Propane-1,2-diol + NAD+ <=> (S)-Lactaldehyde + NADH + H+ (R02257, EC 1.1.1.77). Catalysed by lactaldehyde reductase: ERE_20340.

The pathway described above: Propanoate metabolism - Agathobacter rectalis M104/1
KEGG pathway era00640
Class: Metabolism > Carbohydrate metabolism
